Monoterpenoid biosynthesis in Bacteroides caccae CL03T12C61
Subsystem of 997873.77 (emmamglass/PATHGENN), a genome-scale metabolic model of Bacteroides caccae CL03T12C61. It holds 3 reactions and 1 gene.
The model file names no subsystems; reactions are grouped by the subsystem or pathway that their identifiers have in BiGG, VMH, KEGG or MetaCyc, so a group may be only a fragment of its pathway.

1. (-)-Limonene,NADPH:oxygen oxidoreductase (6-hydroxylating) (rxn01786_c), EC 1.14.13.48
   Limonene + NADPH + O2 + H+ -> (-)-trans-Carveol + H2O + NADP  (cytosol)
   Genes: ag:AAC25032

2. Carveol Dehydrogenase (rxn19263_c), EC 1.1.1.243
   NADP + (-)-trans-Carveol <-> Carvol + NADPH + H+  (cytosol)
   Genes: ag:AAC25032

3. (-)-Limonene,NADPH:oxygen oxidoreductase (7-hydroxylating) (rxn01788_c), EC 1.14.13.49
   NADPH + O2 + H+ + Limonene -> Perillyl alcohol + H2O + NADP  (cytosol)
   Genes: ag:AAC25032